Lysine degradation in Pseudomonas aeruginosa
Subsystem of Pseudomonas_aeruginosa_F5677_SEED_model (liaochen1988/Source_code_for_Pseudomonas_Metabolomics_Paper), a genome-scale metabolic model of Pseudomonas aeruginosa. It holds 12 reactions and 13 genes.
The model file names no subsystems; reactions are grouped by the subsystem or pathway that their identifiers have in BiGG, VMH, KEGG or MetaCyc, so a group may be only a fragment of its pathway.

- L-3-Aminobutyryl-CoA ⇌ NH3 + H+ + Crotonyl-CoA in the cytosol_0. L-3-Aminobutyryl-CoA ammonia-lyase (EC 4.3.1.14), encoded by fig|287.6612.peg.1802.
- NADH + H+ + Crotonyl-CoA → NAD + Butyryl-CoA in the cytosol_0. Butanoyl-CoA:(acceptor) 2,3-oxidoreductase (EC 1.3.1.44, 1.3.8.1), encoded by fig|287.6612.peg.2711 or fig|287.6612.peg.2955.
- 2-Oxo-6-aminocaproate → H2O + H+ + delta1-Piperideine-2-carboxylate in the cytosol_0. 6-Amino-2-oxohexanoate cyclation, encoded by unknown gene.
- O2 + L-Pipecolate → H2O2 + H+ + delta1-Piperideine-6-L-carboxylate in the cytosol_0. L-Pipecolate:oxygen 1,6-oxidoreductase (EC 1.5.3.7), encoded by fig|287.6612.peg.4422.
- S-Adenosyl-L-methionine + Protein lysine ⇌ S-Adenosyl-homocysteine + H+ + Protein N6-methyl-L-lysine in the cytosol_0. rxn06515 (EC 2.1.1.43, 2.1.1.59, 2.1.1.60), encoded by fig|287.6612.peg.2000.
- S-Adenosyl-L-methionine + Protein N6,N6-dimethyl-L-lysine ⇌ S-Adenosyl-homocysteine + Protein N6,N6,N6-trimethyl-L-lysine in the cytosol_0. S-Adenosyl-L-methionine:cytochrome-c-L-lysine N6-methyltransferase (EC 2.1.1.43, 2.1.1.59, 2.1.1.60), encoded by fig|287.6612.peg.2000.
- S-Adenosyl-L-methionine + Protein N6-methyl-L-lysine ⇌ S-Adenosyl-homocysteine + H+ + Protein N6,N6-dimethyl-L-lysine in the cytosol_0. S-Adenosyl-L-methionine:cytochrome-c-L-lysine N6-methyltransferase (EC 2.1.1.43, 2.1.1.59, 2.1.1.60), encoded by fig|287.6612.peg.2000.
- H2O + 5-Aminopentanamide → NH3 + 5-Aminopentanoate in the cytosol_0. 5-Aminopentanamide amidohydrolase (EC 3.5.1.30), encoded by fig|287.6612.peg.1506 or fig|287.6612.peg.1506.
- H2O + NADP + Lysopine ⇌ NADPH + Pyruvate + L-Lysine + H+ in the cytosol_0. N2 D 1 carboxylethyl L lysine NADP oxidoreductase L lysine forming (EC 1.5.1.16), encoded by fig|287.6612.peg.423.
- L-Lysine + H+ → CO2 + Cadaverine in the cytosol_0. L lysine carboxy lyase cadaverine forming (EC 4.1.1.18), encoded by fig|287.6612.peg.6324 or fig|287.6612.peg.3492.
- L-Lysine ⇌ D-Lysine in the cytosol_0. lysine racemase (EC 5.1.1.5, 5.1.1.9), encoded by fig|287.6612.peg.3680 or fig|287.6612.peg.5897 or fig|287.6612.peg.2152.
- D-Lysine ⇌ 2,5-Diaminohexanoate in the cytosol_0. D-2,6-Diaminohexanoic acid 5,6-aminomutase (EC 5.4.3.4), encoded by fig|287.6612.peg.1024.